Lysine biosynthesis in Bacillus amyloliquefaciens LL3
Subsystem of Path2Models BMID000000140259, a genome-scale metabolic model of Bacillus amyloliquefaciens LL3. It holds 17 reactions and 17 genes.
The model assigns no subsystems; reactions are grouped by the KEGG pathway of their KEGG reaction, so a group may be only a fragment of its pathway. Arrows are two-way because the pipeline did not curate directions.

- ATP + L-aspartate(1-) <-> 4-phosphonato-L-aspartic acid(2-) + ADP in the intracellular. ATP:L-aspartate 4-phosphotransferase (EC 2.7.2.4), encoded by LL3_00361 or LL3_01835 or LL3_02935.
- H(+) + 4-phosphonato-L-aspartic acid(2-) + NADPH <-> L-aspartate 4-semialdehyde + NADP(+) + phosphate in the intracellular. L-Aspartate-4-semialdehyde:NADP+ oxidoreductase (phosphorylating) (EC 1.2.1.11), encoded by LL3_01834.
- H(+) + NADH(2-) + L-aspartate 4-semialdehyde <-> L-homoserine zwitterion + NAD(+) in the intracellular. L-Homoserine:NAD+ oxidoreductase (EC 1.1.1.3), encoded by LL3_03304.
- H(+) + L-aspartate 4-semialdehyde + NADPH <-> L-homoserine zwitterion + NADP(+) in the intracellular. L-homoserine:NADP+ oxidoreductase (EC 1.1.1.3), encoded by LL3_03304.
- H(+) + NADPH + (S)-2,3-dihydrodipicolinate <-> (S)-2,3,4,5-tetrahydrodipicolinate(2-) + NADP(+) in the intracellular. 2,3,4,5-Tetrahydrodipicolinate:NADP+ oxidoreductase (EC 1.3.1.26), encoded by LL3_02432.
- H(+) + LysW-gamma-L-alpha-aminoadipyl 6-phosphate + NADPH <-> 2 H(+) + LysW-gamma-L-alpha-aminoadipate 6-semialdehyde + NADP(+) + phosphate in the intracellular. LysW-gamma-L-alpha-aminoadipate 6-semialdehyde:NADP+ 6-oxidoreductase (phosphorylating) (EC 1.2.1.-), encoded by LL3_03962.
- H(+) + NADH(2-) + (S)-2,3-dihydrodipicolinate <-> (S)-2,3,4,5-tetrahydrodipicolinate(2-) + NAD(+) in the intracellular. 2,3,4,5-Tetrahydrodipicolinate:NAD+ oxidoreductase (EC 1.3.1.26), encoded by LL3_02432.
- H2O + acetyl-CoA(4-) + (S)-2,3,4,5-tetrahydrodipicolinate(2-) <-> CoA + (S)-2-acetamido-6-oxopimelate(2-) in the intracellular. Acetyl-CoA:L-2,3,4,5-tetrahydrodipicolinate N2-acetyltransferase (EC 2.3.1.89), encoded by LL3_01522.
- (S)-2-acetamido-6-oxopimelate(2-) + L-glutamate <-> N-acetyl-LL-2,6-diaminopimelate(1-) + 2-oxoglutarate in the intracellular. R04467 (EC 2.6.1.-), encoded by LL3_01503.
- acetate + (2S,6S)-2,6-diaminopimelic acid dizwitterion <-> N-acetyl-LL-2,6-diaminopimelate(1-) + H2O in the intracellular. N6-Acetyl-LL-2,6-diaminoheptanedioate amidohydrolase (EC 3.5.1.47), encoded by LL3_01523.
- pyruvate + L-aspartate 4-semialdehyde <-> H(+) + H2O + (4S)-4-hydroxy-2,3,4,5-tetrahydro-(2S)-dipicolinate in the intracellular. L-aspartate-4-semialdehyde hydro-lyase [adding pyruvate and cyclizing; (2S,4S)-4-hydroxy-2,3,4,5-tetrahydrodipicolinate-forming] (EC 4.3.3.-, 4.3.3.7), encoded by LL3_01836.
- H(+) + UDP-N-acetylmuramoyl-L-alanyl-D-glutamyl-6-carboxy-L-lysyl-D-alanyl-D-alanine + ADP + phosphate <-> UDP-N-acetylmuramoyl-L-alanyl-D-gamma-glutamyl-meso-2,6-diaminoheptanedioate(4-) + ATP + D-alanyl-D-alanine in the intracellular. UDP-N-acetylmuramoyl-L-alanyl-D-glutamyl-meso-2,6-diaminoheptanedioate:D-alanyl-D-alanine ligase(ADP-forming) (EC 6.3.2.10, 6.3.2.15), encoded by LL3_00456.
- H(+) + UDP-N-acetylmuramoyl-L-alanyl-D-gamma-glutamyl-meso-2,6-diaminoheptanedioate(4-) + ADP + phosphate <-> ATP + meso-2,6-diaminopimelic acid dizwitterion + UDP-N-acetylmuramoyl-L-alanyl-D-glutamate(4-) in the intracellular. UDP-N-acetylmuramoyl-L-alanyl-D-glutamate:(L)-meso-2,6-diaminoheptanedioate gamma-ligase (ADP-forming) (EC 6.3.2.13), encoded by LL3_01675.
- (2S,6S)-2,6-diaminopimelic acid dizwitterion <-> meso-2,6-diaminopimelic acid dizwitterion in the intracellular. LL-2,6-Diaminoheptanedioate 2-epimerase (EC 5.1.1.7), encoded by LL3_03295.
- H(+) + meso-2,6-diaminopimelic acid dizwitterion <-> CO(2) + L-lysinium(1+) in the intracellular. meso-2,6-diaminoheptanedioate carboxy-lyase (L-lysine-forming) (EC 4.1.1.20), encoded by LL3_02521.
- succinate(2-) + (2S,6S)-2,6-diaminopimelic acid dizwitterion <-> N-(3-carboxylatopropionyl)-LL-2,6-diaminopimelate(2-) + H2O in the intracellular. N-Succinyl-LL-2,6-diaminoheptanedioate amidohydrolase (EC 3.5.1.18), encoded by LL3_03088.
- H2O + but-1-ene-1,2,4-tricarboxylate <-> (2R)-homocitrate in the intracellular. 2-Hydroxybutane-1,2,4-tricarboxylate hydro-lyase (EC 4.2.1.114, 4.2.1.36, 4.2.1.79), encoded by LL3_01972.